One subsystem of AGORA 1.03 Candidatus Nitrososphaera gargensis Ga9.2, a genome-scale metabolic model of Candidatus Nitrososphaera gargensis Ga9.2: 7 reactions and 5 genes.

1. glutamate racemase, EC 5.1.1.3
   D-Glutamate ⇌ L-glutamate(1-)  (cytosol)
   Genes: g.238840.CDS.3326

2. L-Alanine Transaminase, EC 2.6.1.2
   2-Oxoglutarate + L-alanine ⇌ L-glutamate(1-) + pyruvate  (cytosol)

3. Glutamine Synthetase, EC 6.3.1.2
   ATP + L-glutamate(1-) + Ammonium → ADP + L-glutamine + H+ + phosphate  (cytosol)
   Genes: g.238840.CDS.1529 or g.238840.CDS.3070

4. glutamate dehydrogenase (NAD), EC 1.4.1.2, 1.4.1.3, 1.4.1.4
   L-glutamate(1-) + H2O + NAD+ → 2-Oxoglutarate + H+ + NADH + Ammonium  (cytosol)
   Genes: g.238840.CDS.1628

5. glutamate dehydrogenase (NADP), EC 1.4.1.13, 1.4.1.3, 1.4.1.4
   L-glutamate(1-) + H2O + NADP+ ⇌ 2-Oxoglutarate + H+ + NADPH + Ammonium  (cytosol)
   Genes: g.238840.CDS.1628

6. 1-pyrroline-5-carboxylate dehydrogenase, EC 1.2.1.88, 1.5.1.12
   1-Pyrroline-5-carboxylate + 2 H2O + NAD+ → L-glutamate(1-) + H+ + NADH  (cytosol)
   Genes: g.238840.CDS.3467

7. 1-pyrroline-5-carboxylate dehydrogenase, EC 1.2.1.88, 1.5.1.12
   L-Glutamate 5-semialdehyde + H2O + NAD+ → L-glutamate(1-) + 2 H+ + NADH  (cytosol)
   Genes: g.238840.CDS.3467

Subsystem: Glutamate metabolism